One subsystem of 2702.148 (emmamglass/bacterialvaginosis_interactions), a genome-scale metabolic model of Gardnerella vaginalis: 20 reactions and 22 genes.
The model file names no subsystems; reactions are grouped by the subsystem or pathway that their identifiers have in BiGG, VMH, KEGG or MetaCyc, so a group may be only a fragment of its pathway.
Gene identifiers with a prefix, such as gvg:HMPREF0421_21032, appear to be sequence matches in KEGG and can belong to other species.

1. Serine Acetyltransferase, EC 2.3.1.30
   L-Serine + Acetyl-CoA ⇌ O-Acetyl-L-serine + CoA  (cytosol)
   Genes: gvg:HMPREF0421_21032 or mpl:Mpal_1220

2. Cysteine Synthase, EC 2.5.1.47, 2.5.1.65
   H2S + O-Acetyl-L-serine → Acetate + L-Cysteine  (cytosol)
   Genes: pfla:Pflav_073950 or gva:HMPREF0424_0549

3. CGT, EC 2.6.1.1, 2.6.1.3
   L-Glutamate + Mercaptopyruvate ⇌ 2-Oxoglutarate + L-Cysteine  (cytosol)
   Genes: gva:HMPREF0424_1220

4. L-Cysteate:2-oxoglutarate aminotransferase, EC 2.6.1.1
   L-Cysteate + 2-Oxoglutarate ⇌ L-Glutamate + 3-Sulfopyruvate  (cytosol)
   Genes: gva:HMPREF0424_1220

5. 3-Sulfino-L-Alanine:2-Oxoglutarate Aminotransferase, EC 2.6.1.1
   3-Sulfinoalanine + 2-Oxoglutarate ⇌ 3-Sulfinopyruvate + L-Glutamate  (cytosol)
   Genes: gva:HMPREF0424_1220

6. (R)-2-hydroxyacid:NAD+ oxidoreductase, EC 1.1.1.272, 1.1.1.337
   (2R)-3-Sulfolactate + NAD ⇌ 3-Sulfopyruvate + NADH + H+  (cytosol)
   Genes: gva:HMPREF0424_0584

7. Homoserine O-Succinyltransferase, EC 2.3.1.46
   Succinyl-CoA + L-Homoserine → O-Succinyl-L-homoserine + CoA  (cytosol)
   Genes: gva:HMPREF0424_0141

8. Acetyl-CoA:L-homoserine O-acetyltransferase, EC 2.3.1.31
   Acetyl-CoA + L-Homoserine → O-Acetyl-L-homoserine + CoA  (cytosol)
   Genes: gva:HMPREF0424_0141

9. O-Acetyl-L-Homoserine:Hydrogen Sulfide S-(3-Amino-3-Carboxypropyl)Transferase, EC 2.5.1.49, 4.2.99.10
   H2S + O-Acetyl-L-homoserine → Acetate + Homocysteine  (cytosol)
   Genes: gva:HMPREF0424_0640

10. 5-Methyltetrahydropteroyltriglutamate---Homocysteine S-Methyltransferase, EC 2.1.1.14
   Homocysteine + 5-Methyltetrahydropteroyltri-L-glutamate → L-Methionine + Tetrahydropteroyltri-L-glutamate  (cytosol)
   Genes: gva:HMPREF0424_0934

11. Methionine Adenosyltransferase, EC 2.5.1.6
   H2O + ATP + L-Methionine → S-Adenosyl-L-methionine + Phosphate + PPi + H+  (cytosol)
   Genes: gva:HMPREF0424_0913 or geq:CG018_04705

12. DNA (cytosine-5-)-methyltransferase, EC 2.1.1.37
   DNA cytosine + S-Adenosyl-L-methionine ⇌ DNA 5-methylcytosine + S-Adenosyl-homocysteine + H+  (cytosol)
   Genes: mani:DP067_03585 or blau:DQQ01_14690 or ank:AnaeK_3948 or gva:HMPREF0424_0535 or echg:FY206_05140

13. S-Adenosyl-L-homocysteine homocysteinylribohydrolase, EC 3.2.2.9
   H2O + S-Adenosyl-homocysteine ⇌ S-Ribosylhomocysteine + Adenine  (cytosol)
   Genes: gva:HMPREF0424_0220

14. 5'-methylthioadenosine nucleosidase, EC 3.2.2.16, 3.2.2.9
   5-Methylthioadenosine + H2O ⇌ 5-Methylthio-D-ribose + Adenine  (cytosol)
   Genes: gva:HMPREF0424_0220

15. S-(5-deoxy-D-ribos-5-yl)-L-homocysteine homocysteine-lyase[(4S)-4,5-dihydroxypentan-2,3-dione-forming], EC 4.4.1.21
   S-Ribosylhomocysteine → N-(3-Oxododecanoyl)homoserine lactone + Homocysteine  (cytosol)
   Genes: gva:HMPREF0424_1054

16. 5-Methyltetrahydrofolate:L-homocysteine S-methyltransferase, EC 2.1.1.13
   5-Methyltetrahydrofolate + Homocysteine ⇌ L-Methionine + Tetrahydrofolate  (cytosol)
   Genes: daa:AKL17_2636

17. 3-Mercaptolactate:NAD+ oxidoreductase, EC 1.1.1.27
   3-Mercaptolactate + NAD ⇌ Mercaptopyruvate + NADH + H+  (cytosol)
   Genes: gva:HMPREF0424_0663

18. L-Serine hydro-lyase (deaminating), EC 4.3.1.17
   L-Serine ⇌ Dehydroalanine + H2O  (cytosol)
   Genes: gva:HMPREF0424_0569

19. Putrescine Aminopropyltransferase, EC 2.5.1.16
   Putrescine + S-Adenosylmethioninamine ⇌ Spermidine + H+ + 5-Methylthioadenosine  (cytosol)
   Genes: dat:HRM2_06250

20. S-Adenosylmethioninamine:Spermidine 3-Aminopropyltransferase, EC 2.5.1.16, 2.5.1.22
   Spermine + H+ + 5-Methylthioadenosine ⇌ Spermidine + S-Adenosylmethioninamine  (cytosol)
   Genes: dat:HRM2_06250

Subsystem: Cysteine and methionine metabolism